De Novo Triacylglycerol Biosynthesis TG(8:0/a-25:0/19:0) (PW163837)

Organism: Bos taurus
Category: Metabolic
Propagated by homology from PW038399

Summary:
A triglyceride (TG, triacylglycerol, TAG, or triacylglyceride) is an ester derived from glycerol and three fatty acids. Triglycerides are the main constituents of body fat in humans and other animals, as well as vegetable fat. They are also present in the blood to enable the bidirectional transference of adipose fat and blood glucose from the liver, and are a major component of human skin oils. (Wikipedia) De novo biosynthesis of triglycerides is also known as the phosphatidic acid pathway, and it is mainly associated with the liver and adipose tissue. All membrane-localized enzymes are coloured dark green in the image. First, dihydroxyacetone phosphate (or glycerone phosphate) from glycolysis is used by the cytosolic enzyme glycerol-3-phosphate dehydrogenase [NAD(+)] to synthesize sn-glycerol 3-phosphate. Second, the mitochondrial outer membrane enzyme glycerol-3-phosphate acyltransferase esterifies an acyl-group to the sn-1 position of sn-glycerol 3-phosphate to form 1-acyl-sn-glycerol 3-phosphate (lysophosphatidic acid or LPA). The next three steps are localized to the endoplasmic reticulum membrane. The enzyme 1-acyl-sn-glycerol-3-phosphate acyltransferase converts LPA into phosphatidic acid (1,2-diacyl-sn-glycerol 3-phosphate) by esterifying an acyl-group to the sn-2 position of the glycerol backbone. Next, magnesium-dependent phosphatidate phosphatase catalyzes the conversion of phosphatidic acid into diacylglycerol. Last, the enzyme diacylglycerol O-acyltransferase synthesizes triacylglycerol from diacylglycerol and a fatty acyl-CoA.

Proteins:
Glycerol-3-phosphate dehydrogenase [NAD(+)], cytoplasmic (GPD1, Q5EA88)

Metabolites:
Anteisopentacosanoyl-CoA; Coenzyme A; DG(8:0/a-25:0/0:0); Dihydroxyacetone phosphate; Glycerol 3-phosphate; Hydrogen Ion; LysoPA(8:0/0:0); NAD; NADH; Nonadecanoyl-CoA; Octanoyl-CoA; PA(8:0/a-25:0); Phosphate; TG(8:0/a-25:0/19:0); Water

Reactions among these elements:
1. Dihydroxyacetone phosphate + NADH => Glycerol 3-phosphate + NAD; enzyme: Glycerol-3-phosphate dehydrogenase [NAD(+)], cytoplasmic (GPD1)
2. Octanoyl-CoA + Glycerol 3-phosphate => Coenzyme A + LysoPA(8:0/0:0); enzyme: Glycerol-3-phosphate acyltransferase (GNPAT)
3. LysoPA(8:0/0:0) + Anteisopentacosanoyl-CoA => Coenzyme A + PA(8:0/a-25:0); enzyme: 1-Acyl-sn-glycerol-3-phosphate acyltransferase (AGPAT1)
4. PA(8:0/a-25:0) + Water => DG(8:0/a-25:0/0:0) + Phosphate; enzyme: Phosphatidate phosphatase
5. DG(8:0/a-25:0/0:0) + Nonadecanoyl-CoA => TG(8:0/a-25:0/19:0) + Coenzyme A; enzyme: Diacylglycerol O-acyltransferase